Glyoxylate and dicarboxylate metabolism - Streptococcus thermophilus ASCC 1275
KEGG pathway sthe00630
Organism: Streptococcus thermophilus ASCC 1275 (Prokaryotes > Bacteria > Bacilli > Streptococcus)
Derived from the reference map by orthology, which does not show that the pathway is active here.
Only part of this genome's gene assignments is listed here.
Class: Metabolism > Carbohydrate metabolism

Reactions:
- 2-Phosphoglycolate => Glycolate. 2-Phosphoglycolate + H2O <=> Glycolate + Orthophosphate (R01334, EC 3.1.3.18). Catalysed by phosphoglycolate phosphatase: T303_05805.
- Glycine => L-Serine. 5,10-Methylenetetrahydrofolate + Glycine + H2O <=> Tetrahydrofolate + L-Serine (R00945, EC 2.1.2.1). Catalysed by glycine hydroxymethyltransferase: glyA (T303_04975).
- Glycine => Ammonia. Glycine + Tetrahydrofolate + NAD+ <=> 5,10-Methylenetetrahydrofolate + Ammonia + CO2 + NADH + H+ (R01221, EC 1.4.1.27). Catalysed by dihydrolipoyl dehydrogenase: T303_06180.
- Acetyl-CoA + Oxaloacetate <=> Citrate. Citrate + CoA <=> Acetyl-CoA + H2O + Oxaloacetate (R00351, EC 2.3.3.5). Catalysed by 2-methylcitrate synthase: T303_07280.
- Citrate <=> cis-Aconitate. Citrate <=> cis-Aconitate + H2O (R01325, EC 4.2.1.3). Catalysed by aconitate hydratase A / 2-methylisocitrate dehydratase: T303_07285.
- cis-Aconitate <=> Isocitrate. Isocitrate <=> cis-Aconitate + H2O (R01900, EC 4.2.1.3). Catalysed by aconitate hydratase A / 2-methylisocitrate dehydratase: T303_07285.
- L-Glutamate => L-Glutamine. ATP + L-Glutamate + Ammonia <=> ADP + Orthophosphate + L-Glutamine (R00253, EC 6.3.1.2). Catalysed by glutamine synthetase: T303_09710.
- D-Glycerate => 2-Phospho-D-glycerate. D-Glycerate + ATP <=> 2-Phospho-D-glycerate + ADP (R08572, EC 2.7.1.165). Catalysed by glycerate 2-kinase: T303_04335.
